Anaplerotic Reactions in an organism or community that the file does not name
Subsystem of SRR9220169.asm1 (Gibbons-Lab/2021_microbiome_course_data), a genome-scale metabolic model of an organism or community that the file does not name. It holds 4 reactions and 3 genes.
The model file names no subsystems; reactions are grouped by the subsystem or pathway that their identifiers have in BiGG, VMH, KEGG or MetaCyc, so a group may be only a fragment of its pathway.

1. Malic enzyme (NAD), EC 1.1.1.38, 1.1.1.39
   L-Malate + NAD+ => CO2 + NADH + Pyruvate  (cytosol)
   Genes: k141_0_116
   Rhea 12653, 12654; KEGG R00214; MetaNetX MNXR101446

2. Malic enzyme (NADP), EC 1.1.1.40
   L-Malate + NADP+ => CO2 + NADPH + Pyruvate  (cytosol)
   Genes: k141_0_116 or k141_29_312
   Rhea 18253, 18254; KEGG R00216; MetaNetX MNXR101443

3. Inorganic diphosphatase, EC 3.6.1.1
   H2O + Diphosphate => H+ + 2 Phosphate  (cytosol)
   Genes: k141_52_146
   Rhea 24576, 24577; KEGG R00004; MetaNetX MNXR100808

4. Inorganic triphosphatase, EC 3.6.1.25
   H2O + Inorganic triphosphate => H+ + Phosphate + Diphosphate  (cytosol)
   Genes: k141_52_146
   Rhea 14157, 14158; KEGG R00138; MetaNetX MNXR103069

Genes: k141_0_116, k141_29_312, k141_52_146